AGORA 1.03 Acinetobacter junii SH205, a genome-scale metabolic model of Acinetobacter junii SH205: subsystems with one or two reactions

Polycyclic aromatic hydrocarbon degradation
- 1-Hydroxy-2-naphthoate + 2 proton + Nicotinamide adenine dinucleotide - reduced + O2 <=> 1,2-Naphthalenediol + carbon dioxide + Water + Nicotinamide adenine dinucleotide in the cytosol. Salicylate hydroxylase (EC 1.14.13.1), encoded by 575587.3.peg.1130 or 575587.3.peg.2757.
- proton + Nicotinamide adenine dinucleotide - reduced + O2 + Salicylic acid, o-Hydroxybenzoic acid <=> Catechol + carbon dioxide + Water + Nicotinamide adenine dinucleotide in the cytosol. salicylate,NADH:oxygen oxidoreductase (1-hydroxylating, decarboxylating), encoded by 575587.3.peg.1130 or 575587.3.peg.2757.

Aminobenzoate degradation
- 4-nitrophenyl phosphate(2-) + Water => proton + hydrogenphosphate + 4-Hydroxynitrobenzene, p-Nitrophenol in the cytosol. 4-Nitrophenyl phosphate phosphohydrolase, encoded by 575587.3.peg.2273.

Tropane, piperidine and pyridine alkaloid biosynthesis
- L-allysine => Water + proton + 1-piperideine-6-carboxylate in the cytosol. 2-Aminoadipate 6-semialdehyde (EC 1.2.1.31, 1.4.1.18), no gene assigned.

Miscellaneous
- methanol + Nicotinamide adenine dinucleotide <=> formaldehyde + proton + Nicotinamide adenine dinucleotide - reduced in the cytosol. Alcohol Dehydrogenase (Methanol) (EC 1.1.1.244), no gene assigned.
- carbon dioxide + Water <=> proton + Bicarbonate in the cytosol. Carboxylic Acid Dissociation, encoded by 575587.3.peg.256.

Methane metabolism
- formaldehyde + Water + Nicotinamide adenine dinucleotide => Formate + 2 proton + Nicotinamide adenine dinucleotide - reduced in the cytosol. aldehyde dehydrogenase (formaldehyde, NAD) (EC 1.2.1.46), no gene assigned.

Ascorbate and aldarate metabolism
- 2,5-diketo-D-gluconate + proton + Nicotinamide adenine dinucleotide phosphate - reduced => 2-Dehydro-L-gulonate + Nicotinamide adenine dinucleotide phosphate in the cytosol. 2,5-diketo-D-gluconate reductase, encoded by 575587.3.peg.1963.

Cholesterol metabolism
- Dimethylallyl diphosphate + Isopentenyl diphosphate => Geranyl diphosphate + Diphosphate in the cytosol. Dimethylallyltranstransferase (EC 2.5.1.1), encoded by 575587.3.peg.101 or 575587.3.peg.71.
- Geranyl diphosphate + Isopentenyl diphosphate => Farnesyl diphosphate + Diphosphate in the cytosol. Geranyltranstransferase (EC 2.5.1.10), encoded by 575587.3.peg.101 or 575587.3.peg.71.

Fructose and mannose metabolism
- D-Fructose 1-phosphate <=> Dihydroxyacetone phosphate + D-Glyceraldehyde in the cytosol. D-Fructose 1-Phosphate D-Glyceraldehyde-3-Phosphate-Lyase (EC 4.1.2.13), encoded by 575587.3.peg.719.
- D-Mannose 1-phosphate <=> D-Mannose 6-phosphate in the cytosol. Phosphomannomutase (EC 5.4.2.8), encoded by 575587.3.peg.1544 or 575587.3.peg.2888.

Nucleotide sugar metabolism
- dTTP + D-Glucose 1-phosphate + proton => dTDP-glucose(2-) + Diphosphate in the cytosol. Glucose-1-Phosphate Thymidylyltransferase (EC 2.7.7.24), encoded by 575587.3.peg.2874 or 575587.3.peg.723.
- dTDP-glucose(2-) => dTDP-4-dehydro-6-deoxy-alpha-D-glucose(2-) + Water in the cytosol. DTDPglucose 4, 6-Dehydratase (EC 4.2.1.46), encoded by 575587.3.peg.2872.

Galactose metabolism
- D-Glucose 1-phosphate + proton + UTP <=> Diphosphate + UDPglucose in the cytosol. UTP-Glucose-1-Phosphate Uridylyltransferase, encoded by 575587.3.peg.2884.
- UDPglucose <=> UDP-D-galactose(2-) in the cytosol. UDPglucose 4-Epimerase (EC 5.1.3.2), encoded by 575587.3.peg.1635 or 575587.3.peg.2887 or 575587.3.peg.961.

tRNA Charging
- L-Glutamyl-tRNA(Glu) + proton + Nicotinamide adenine dinucleotide phosphate - reduced => L-Glutamate 1-semialdehyde + Nicotinamide adenine dinucleotide phosphate + tRNA (Glu) in the cytosol. glutamyl-tRNA reductase (EC 1.2.1.70), encoded by 575587.3.peg.1583.
- ATP + L-glutamate(1-) + tRNA (Glu) => AMP + L-Glutamyl-tRNA(Glu) + Diphosphate in the cytosol. Glutamyl-tRNA synthetase (EC 6.1.1, 6.1.1.17, 6.1.1.24), encoded by 575587.3.peg.2175.

Biosynthesis of siderophore group nonribosomal peptides
- Water + Isochorismate => 2,3-Dihydro-2,3-dihydroxybenzoate + pyruvate in the cytosol. isochorismatase (EC 3.3.2.1), encoded by 575587.3.peg.1834.